# Cardiolipin Biosynthesis CL(13:0/13:0/i-13:0/a-17:0) (SMP0225335)

Organism: Homo sapiens
Category: Metabolite Pathway / Metabolic

## Description
Cardiolipin (CL) is an important component of the inner mitochondrial membrane where it constitutes about 20% of the total lipid composition. It is essential for the optimal function of numerous enzymes that are involved in mitochondrial energy metabolism (Wikipedia). Cardiolipin biosynthesis occurs mainly in the mitochondria, but there also exists an alternative synthesis route for CDP-diacylglycerol that takes place in the endoplasmic reticulum. This second route may supplement this pathway. All membrane-localized enzymes are coloured dark green in the image. First, dihydroxyacetone phosphate (or glycerone phosphate) from glycolysis is used by the cytosolic enzyme glycerol-3-phosphate dehydrogenase [NAD(+)] to synthesize sn-glycerol 3-phosphate. Second, the mitochondrial outer membrane enzyme glycerol-3-phosphate acyltransferase esterifies an acyl-group to the sn-1 position of sn-glycerol 3-phosphate to form 1-acyl-sn-glycerol 3-phosphate (lysophosphatidic acid or LPA). Third, the enzyme 1-acyl-sn-glycerol-3-phosphate acyltransferase converts LPA into phosphatidic acid (PA or 1,2-diacyl-sn-glycerol 3-phosphate) by esterifying an acyl-group to the sn-2 position of the glycerol backbone. PA is then transferred to the inner mitochondrial membrane to continue cardiolipin synthesis. Fourth, magnesium-dependent phosphatidate cytidylyltransferase catalyzes the conversion of PA into CDP-diacylglycerol. Fifth, CDP-diacylglycerol--glycerol-3-phosphate 3-phosphatidyltransferase synthesizes phosphatidylglycerophosphate (PGP). Sixth, phosphatidylglycerophosphatase and protein-tyrosine phosphatase dephosphorylates PGP to form phosphatidylglycerol (PG). Last, cardiolipin synthase catalyzes the synthesis of cardiolipin by transferring a phosphatidyl group from a second CDP-diacylglycerol to PG. It requires a divalent metal cation cofactor.

## Reactions among these elements
1. Dihydroxyacetone phosphate + NADH => Glycerol 3-phosphate + NAD; catalyst: Glycerol-3-phosphate dehydrogenase [NAD(+)], cytoplasmic (GPD1)

## Proteins
Glycerol-3-phosphate dehydrogenase [NAD(+)], cytoplasmic (GPD1, P21695); 1-Acyl-sn-glycerol-3-phosphate acyltransferase epsilon (AGPAT5, Q9NUQ2); Phosphatidate cytidylyltransferase 2 (CDS2, O95674); CDP-diacylglycerol--glycerol-3-phosphate 3-phosphatidyltransferase, mitochondrial (PGS1, Q32NB8); Phosphatidylglycerophosphatase and protein-tyrosine phosphatase 1 (PTPMT1, Q8WUK0); Cardiolipin synthase (CRLS1, Q9UJA2); Glycerol-3-phosphate acyltransferase

## Genes in the diagram
GPAM

## Metabolites
CDP-DG(i-13:0/a-17:0); Coenzyme A; Cytidine monophosphate; Cytidine triphosphate; Dihydroxyacetone phosphate; Glycerol 3-phosphate; Hydrogen Ion; NAD; NADH; PG(16:0/16:0); Phosphate; Pyrophosphate; Tridecanoyl-CoA; Water

## References
PMID 16678169, PMID 21173190, PMID 22409430, PMID 18238778, PMID 16460752, PMID 24549054, PMID 7772607, PMID 14702039, PMID 17974005